Biotin metabolism in Staphylococcus aureus subsp aureus VRS1
Subsystem of AGORA2 Staphylococcus aureus subsp aureus VRS1, a genome-scale metabolic model of Staphylococcus aureus subsp aureus VRS1, version 2.01. It holds 4 reactions and 5 genes.

1. 8-amino-7-oxononanoate synthase (AOXSr), EC 2.3.1.47
   L-alanine + H+ + Pimeloyl-CoA ⇌ 8-Amino-7-oxononanoate + CO2 + CoA  (cytosol)

2. adenosylmethionine-8-amino-7-oxononanoate transaminase (AMAOTr), EC 2.6.1.62
   8-Amino-7-oxononanoate + S-Adenosyl-L-methionine ⇌ S-Adenosyl-4-methylthio-2-oxobutanoate + 7,8-Diaminononanoate  (cytosol)
   Genes: 1116214.3.2291.peg

3. biotin-carboxyl-carrier-protein:carbon-dioxide ligase (ADP-forming) (BTNCLi)
   Holocarboxylase (biotin covalent bound to Lys residue of apoC) + ATP + Bicarbonate → ADP + Carboxybiotin-carboxyl-carrier protein + H+ + phosphate  (cytosol)
   Genes: MQA_RS12525 and unknown gene and MQA_RS12175 and MQA_RS12520

4. Biotin synthase (BTS4), EC 2.8.1.6
   S-Adenosyl-L-methionine + Dethiobiotin + Sulfur → Biotin + 5-Deoxyadenosine + H+ + L-methionine  (cytosol)
   Genes: 1116214.3.2290.peg